gluconeogenesis I in an organism or community that the file does not name
Subsystem of bin_001 (David-Lee86/min-com-choc), a genome-scale metabolic model of an organism or community that the file does not name. It holds 13 reactions and 14 genes.

1. 2-Phospho-D-glycerate 2,3-phosphomutase
   2-phospho-D-glycerate <-> 3-phospho-D-glycerate  (cytosol)
   Genes: (bin_001_contig16_47963_48292_+) or (bin_001_contig16_46758_47891_+)

2. ATP:3-phospho-D-glycerate 1-phosphotransferase
   3-phospho-D-glycerate + ATP <-> 3-phospho-D-glyceroyl phosphate + ADP  (cytosol)
   Genes: bin_001_contig3_373177_374397_-

3. D-Glyceraldehyde-3-phosphate:NAD+ oxidoreductase(phosphorylating)
   D-glyceraldehyde 3-phosphate + phosphate + NAD+ <-> H+ + 3-phospho-D-glyceroyl phosphate + NADH  (cytosol)
   Genes: bin_001_contig3_374416_375486_-

4. D-fructose 1,6-diphosphatase
   β-D-fructofuranose 1,6-bisphosphate + H2O -> β-D-fructofuranose 6-phosphate + phosphate  (cytosol)
   Genes: bin_001_contig3_355220_356065_+

5. beta-D-Glucose 6-phosphate ketol-isomerase
   α-D-glucose 6-phosphate <-> β-D-fructofuranose 6-phosphate  (cytosol)
   Genes: (bin_001_contig9_228973_230463_+) or (bin_001_contig9_227501_228907_+) or (bin_001_contig22_70407_71558_-)

6. 2-Phospho-D-glycerate hydro-lyase
   2-phospho-D-glycerate <-> phosphoenolpyruvate + H2O  (cytosol)
   Genes: bin_001_contig8_61566_62846_-

7. ATP:pyruvate,water phosphotransferase
   H2O + pyruvate + ATP <-> 2 H+ + phosphate + phosphoenolpyruvate + AMP  (cytosol)

8. ATP:oxaloacetate carboxy-lyase (transphosphorylating)
   oxaloacetate + ATP <-> CO2 + phosphoenolpyruvate + ADP  (cytosol)

9. 1,6-Diphosphofructose aldolase
   β-D-fructofuranose 1,6-bisphosphate <-> glycerone phosphate + D-glyceraldehyde 3-phosphate  (cytosol)
   Genes: (bin_001_contig22_57123_58019_+) or (bin_001_contig3_72833_73942_-)

10. D-Glyceraldehyde-3-phosphate ketol-isomerase
   D-glyceraldehyde 3-phosphate <-> glycerone phosphate  (cytosol)
   Genes: (bin_001_contig8_451580_452344_-) or (bin_001_contig8_66760_67722_-)

11. (S)-Malate:NADP+ oxidoreductase(oxaloacetate-decarboxylating)
   (S)-malate + NADP+ -> pyruvate + CO2 + NADPH  (cytosol)

12. (S)-Malate:NADP+ oxidoreductase(oxaloacetate-decarboxylating)
   (S)-malate + NAD+ -> pyruvate + CO2 + NADH  (cytosol)
   Genes: bin_001_contig22_21376_23034_-

13. (S)-malate:NAD+ oxidoreductase
   (S)-malate + NAD+ <-> oxaloacetate + NADH + H+  (cytosol)